# S-Adenosyl-L-Methionine Cycle (SMP0502094)

Organism: Sutterella wadsworthensis 3_1_45B
Category: Metabolite Pathway / Metabolic
Propagated by homology from SMP0002092

## Description
The S-adenosyl-L-methionine cycle starts with S-adenosyl-L-methionine reacting with (a demethylated methyl donor ) dimethylglycine resulting in the release of a hydrogen ion, a betain (a methylated methyl donor) and a S-adenosyl-L-homocysteine. The s-adenosyl-L-homocysteine reacts with a water molecule through a S-adenosylhomocysteine nucleosidase resulting in the release of a adenine and a ribosyl-L-homocysteine. This compound in turn reacts with a s-ribosylhomocysteine lyase resulting in the release of a l-homocysteine and a autoinducer 2. The L-homocysteine reacts with a N5-methyl-tetrahydropteroyl tri-L-glutamate through a methionine synthase resulting in the release of a tetrahydropteroyl tri-L-glutamate and a methione. The methionine in turn reacts with a water molecule and ATP molecule through a methionine adenosyltransferase resulting in the release of a diphosphate, a phosphate and a s-adenosyl-L-methionine.